Biosynthesis of various other secondary metabolites - Legionella pneumophila subsp. pneumophila HL06041035 (serogroup 1)
KEGG pathway lph00997
Organism: Legionella pneumophila subsp. pneumophila HL06041035 (serogroup 1) (Prokaryotes > Bacteria > other Gammaproteobacteria > Legionella)
The steps and any description are KEGG's general ones. This genome's genes are matched to them by orthology.
Class: Metabolism > Biosynthesis of other secondary metabolites

## Paerucumarin biosynthesis, tyrosine => paerucumarin (module M01068, partly present)
Step 1: L-Tyrosine => (2S)-3-(4-Hydroxyphenyl)-2-isocyanopropanoate. L-Tyrosine + D-Ribulose 5-phosphate <=> (2S)-3-(4-Hydroxyphenyl)-2-isocyanopropanoate + Hydroxyacetone + Formaldehyde + Orthophosphate + H2O (R12150, EC 4.1.99.24). Catalysed by L-tyrosine isonitrile synthase: LPV_0257.
Step 2: (2S)-3-(4-Hydroxyphenyl)-2-isocyanopropanoate => (2E)-3-(4-Hydroxyphenyl)-2-isocyanoprop-2-enoate. (2S)-3-(4-Hydroxyphenyl)-2-isocyanopropanoate + 2-Oxoglutarate + Oxygen <=> (2E)-3-(4-Hydroxyphenyl)-2-isocyanoprop-2-enoate + Succinate + CO2 + H2O (R12081, EC 1.14.20.9). Catalysed by L-tyrosine isonitrile desaturase/decarboxylase: pvcB (LPV_0258).
Step 3: (2E)-3-(4-Hydroxyphenyl)-2-isocyanoprop-2-enoate => Paerucumarin. Reaction R12884. No gene is listed for this step.
